A KEGG organism pathway
Organism: Marinobacter sp. RI1 (Prokaryotes > Bacteria > other Gammaproteobacteria > Marinobacter)
Projected from a reference pathway through KEGG orthologs, so not all of it need apply to this organism.
Only part of this genome's gene assignments is listed here.

Genes:
metH (MspRI1_23320): 5-methyltetrahydrofolate--homocysteine methyltransferase [K00548; EC 2.1.1.13]
thyA (MspRI1_32310): thymidylate synthase [K00560; EC 2.1.1.45]

Name of this pathway: Folate transport and metabolism - Marinobacter sp. RI1
KEGG pathway mrx04981
Class: Organismal Systems > Digestive system
